# Cardiolipin Biosynthesis CL(a-13:0/i-13:0/i-21:0/i-18:0)[rac] (PW387524)

Organism: Homo sapiens
Category: Metabolic

## Description
Cardiolipin (CL) is an important component of the inner mitochondrial membrane where it constitutes about 20% of the total lipid composition. It is essential for the optimal function of numerous enzymes that are involved in mitochondrial energy metabolism (Wikipedia). Cardiolipin biosynthesis occurs mainly in the mitochondria, but there also exists an alternative synthesis route for CDP-diacylglycerol that takes place in the endoplasmic reticulum. This second route may supplement this pathway. All membrane-localized enzymes are coloured dark green in the image. First, dihydroxyacetone phosphate (or glycerone phosphate) from glycolysis is used by the cytosolic enzyme glycerol-3-phosphate dehydrogenase [NAD(+)] to synthesize sn-glycerol 3-phosphate. Second, the mitochondrial outer membrane enzyme glycerol-3-phosphate acyltransferase esterifies an acyl-group to the sn-1 position of sn-glycerol 3-phosphate to form 1-acyl-sn-glycerol 3-phosphate (lysophosphatidic acid or LPA). Third, the enzyme 1-acyl-sn-glycerol-3-phosphate acyltransferase converts LPA into phosphatidic acid (PA or 1,2-diacyl-sn-glycerol 3-phosphate) by esterifying an acyl-group to the sn-2 position of the glycerol backbone. PA is then transferred to the inner mitochondrial membrane to continue cardiolipin synthesis. Fourth, magnesium-dependent phosphatidate cytidylyltransferase catalyzes the conversion of PA into CDP-diacylglycerol. Fifth, CDP-diacylglycerol--glycerol-3-phosphate 3-phosphatidyltransferase synthesizes phosphatidylglycerophosphate (PGP). Sixth, phosphatidylglycerophosphatase and protein-tyrosine phosphatase dephosphorylates PGP to form phosphatidylglycerol (PG). Last, cardiolipin synthase catalyzes the synthesis of cardiolipin by transferring a phosphatidyl group from a second CDP-diacylglycerol to PG. It requires a divalent metal cation cofactor.

## Reactions among these elements
1. Dihydroxyacetone phosphate + NADH => Glycerol 3-phosphate + NAD; enzyme: Glycerol-3-phosphate dehydrogenase [NAD(+)], cytoplasmic (GPD1)
2. Anteisotridecanoyl-CoA + Glycerol 3-phosphate => Coenzyme A + LysoPA(a-13:0/0:0); enzyme: Glycerol-3-phosphate acyltransferase (GPAM)
3. LysoPA(a-13:0/0:0) + Isotridecanoyl-CoA => PA(a-13:0/i-13:0) + Coenzyme A; enzyme: 1-Acyl-sn-glycerol-3-phosphate acyltransferase epsilon (AGPAT5)
4. Cytidine triphosphate + PA(a-13:0/i-13:0) => Pyrophosphate + CDP-DG(a-13:0/i-13:0); enzyme: Phosphatidate cytidylyltransferase 2 (CDS2)
5. CDP-DG(a-13:0/i-13:0) + Glycerol 3-phosphate => PGP(a-13:0/i-13:0) + Cytidine monophosphate; enzyme: CDP-diacylglycerol--glycerol-3-phosphate 3-phosphatidyltransferase, mitochondrial (PGS1)

## Proteins
Glycerol-3-phosphate dehydrogenase [NAD(+)], cytoplasmic (GPD1, P21695); 1-Acyl-sn-glycerol-3-phosphate acyltransferase epsilon (AGPAT5, Q9NUQ2); Phosphatidate cytidylyltransferase 2 (CDS2, O95674); CDP-diacylglycerol--glycerol-3-phosphate 3-phosphatidyltransferase, mitochondrial (PGS1, Q32NB8); Phosphatidylglycerophosphatase and protein-tyrosine phosphatase 1 (PTPMT1, Q8WUK0); Cardiolipin synthase (CRLS1, Q9UJA2); Glycerol-3-phosphate acyltransferase

## Genes in the diagram
GPAM

## Metabolites
Anteisotridecanoyl-CoA; CDP-DG(a-13:0/i-13:0); CDP-DG(i-21:0/i-18:0); Coenzyme A; Cytidine monophosphate; Cytidine triphosphate; Dihydroxyacetone phosphate; Glycerol 3-phosphate; Hydrogen Ion; Isotridecanoyl-CoA; LysoPA(a-13:0/0:0); NAD; NADH; PA(a-13:0/i-13:0); PG(16:0/16:0); PGP(a-13:0/i-13:0); Phosphate; Pyrophosphate; Water

## References
PMID 16678169, PMID 21173190, PMID 22409430, PMID 18238778, PMID 16460752